Valine, leucine and isoleucine biosynthesis in Bifidobacterium breve
Subsystem of 1685.0 (lanl/friendlyNets), a genome-scale metabolic model of Bifidobacterium breve. It holds 11 reactions and 10 genes.
The model file names no subsystems; reactions are grouped by the subsystem or pathway that their identifiers have in BiGG, VMH, KEGG or MetaCyc, so a group may be only a fragment of its pathway.

- 2,3-Dihydroxy-3-methylvalerate + NADP ⇌ (R)-3-Hydroxy-3-methyl-2-oxopentanoate + NADPH + H+ in the cytosol. (R)-2,3-Dihydroxy-3-methylpentanoate:NADP+ oxidoreductase (isomerizing) (EC 1.1.1.86), encoded by WP_003827968.1 or WP_042993966.1.
- L-Valine + Pyruvate ⇌ L-Alanine + 3-Methyl-2-oxobutanoate in the cytosol. L-Valine:pyruvate aminotransferase (EC 2.6.1.66), encoded by WP_042994296.1.
- H2O + Acetyl-CoA + 3-Methyl-2-oxobutanoate → 2-Isopropylmalate + CoA + H+ in the cytosol. acetyl-CoA:3-methyl-2-oxobutanoate C-acetyltransferase (thioester-hydrolysing, carboxymethyl-forming) (EC 2.3.3.13, 4.1.3.12), encoded by WP_025331980.1.
- 2-Isopropylmalate ⇌ H2O + 2-Isopropylmaleate in the cytosol. 2-Isopropylmalate hydro-lyase (EC 4.2.1.33), encoded by WP_025341931.1 or WP_003832279.1 or (WP_025341931.1 and WP_003832279.1).
- 3-Isopropylmalate ⇌ 2-Isopropylmaleate + H2O in the cytosol. 3-Isopropylmalate hydro-lyase (EC 4.2.1.33), encoded by WP_025341931.1 or WP_003832279.1 or (WP_025341931.1 and WP_003832279.1).
- NAD + 3-Isopropylmalate ⇌ 2-isopropyl-3-oxosuccinate + NADH + H+ in the cytosol. 3-Isopropylmalate:NAD+ oxidoreductase (EC 1.1.1.85), encoded by WP_003828403.1.
- H+ + 2-isopropyl-3-oxosuccinate → CO2 + 4MOP in the cytosol. 2-Oxo-4-methyl-3-carboxypentanoate decarboxylation, no gene assigned.
- 2,3-Dihydroxy-3-methylvalerate → H2O + 3MOP in the cytosol. (R)-2,3-Dihydroxy-3-methylpentanoate hydro-lyase (EC 4.2.1.9), encoded by WP_074525147.1.
- NADH + CO2 + 2-Oxobutyrate ⇌ D-erythro-3-Methylmalate + NAD in the cytosol. (2R,3S)-3-methylmalate:NAD+ oxidoreductase (EC 1.1.1.85), encoded by WP_003828403.1.
- NADP + 2,3-Dihydroxy-isovalerate ⇌ 2-Oxo-3-hydroxyisovalerate + NADPH + H+ in the cytosol. (R)-2,3-Dihydroxy-3-methylbutanoate:NADP+ oxidoreductase (isomerizing) (EC 1.1.1.86), encoded by WP_003827968.1 or WP_042993966.1.
- Pyruvate + H+ + 2-Oxobutyrate → 2-Aceto-2-hydroxybutanoate + CO2 in the cytosol. pyruvate:2-oxobutanoate acetaldehydetransferase (decarboxylating) (EC 2.2.1.6), encoded by WP_003828256.1 or WP_019727819.1.